Lipid Metabolism in an organism or community that the file does not name
Subsystem of W295_S160.asm1 (Gibbons-Lab/2023_cdiff_venturelli), a genome-scale metabolic model of an organism or community that the file does not name. It holds 5 reactions and 2 genes.
The model file names no subsystems; reactions are grouped by the subsystem or pathway that their identifiers have in BiGG, VMH, KEGG or MetaCyc, so a group may be only a fragment of its pathway.

- Sn-Glycero-3-phosphocholine + H2O -> Choline + Glycerol 3-phosphate + H+ in the extracellular space. Glycerophosphodiester phosphodiesterase (Glycerophosphocholine), encoded by W295_S160_k141_137_55.
- Glycerophosphoglycerol + H2O -> Glycerol 3-phosphate + Glycerol + H+ in the extracellular space. Glycerophosphodiester phosphodiesterase (Glycerophosphoethanolamine), encoded by W295_S160_k141_137_55.
- Glycerophosphoserine + H2O -> Glycerol 3-phosphate + H+ + L-Serine in the extracellular space. Glycerophosphodiester phosphodiesterase (Glycerophosphoserine), encoded by W295_S160_k141_137_55.
- Glycerophosphoglycerol [extracellular space] + H2O [cytosol] -> Glycerol 3-phosphate [cytosol] + Glycerol [cytosol] + H+ [cytosol]. Glycerophosphodiester phosphodiesterase (Glycerophosphoglycerol), encoded by W295_S160_k141_137_55.
- H2O + NAD+ <-> AMP + NMN + 2 H+ in the cytosol. NAD diphosphatase, peroxisomal, encoded by W295_S160_k141_102_140.

Genes: W295_S160_k141_137_55, W295_S160_k141_102_140